AGORA2 Salmonella enterica subsp enterica serovar Mbandaka str 2009K 0807: Lipopolysaccharide biosynthesis
Organism: Salmonella enterica subsp enterica serovar Mbandaka str 2009K 0807
30 reactions and 29 genes.

1. 3-deoxy-D-manno-octulosonic-acid 8-phosphate synthease, reversible (KDOPSr), EC 2.5.1.55
   D-Arabinose 5-phosphate + H2O + Phosphoenolpyruvate <-> 3-Deoxy-D-manno-octulosonate 8-phosphate + phosphate  (cytosol)
   Genes: SEEM1958_RS11380
   MetaNetX MNXR3176

2. 3-deoxy-manno-octulosonate-8-phosphatase (KDOPP), EC 3.1.3.45
   H2O + 3-Deoxy-D-manno-octulosonate 8-phosphate -> 3-Deoxy-D-manno-2-octulosonate + phosphate  (cytosol)
   Genes: SEEM1958_RS02785
   MetaNetX MNXR3175

3. 3-deoxy-manno-octulosonate cytidylyltransferase (KDOCT2), EC 2.7.7.38
   CTP + 3-Deoxy-D-manno-2-octulosonate -> CMP-3-deoxy-D-manno-octulosonate + Diphosphate  (cytosol)
   Genes: (SEEM1958_RS15440 or WP_000011573.1) or (WP_000922422.1 or SEEM1958_RS19205)
   MetaNetX MNXR69298

4. 3-deoxy-D-manno-octulosonic acid transferase (CDOSKT), EC 2.4.99.13
   CMP-3-deoxy-D-manno-octulosonate + KDO-lipid IV(A) <-> CMP + H+ + KDO(2)-lipid IV(A)  (cytosol)
   MetaNetX MNXR3620

5. Endotoxin Synthesis (lauroyl transferase) (EDTXS1), EC 2.3.1.-
   Dodecanoyl-ACP (n-C12:0ACP) + KDO(2)-lipid IV(A) -> acyl carrier protein + KDO(2)-lipid IV(A) with laurate  (cytosol)
   Genes: SEEM1958_RS14830 or WP_023219174.1 or SEEM1958_RS10740 or SEEM1958_RS07605
   MetaNetX MNXR37169

6. Endotoxin Synthesis (myristoyl transferase) (EDTXS2), EC 2.3.1.-
   KDO(2)-lipid IV(A) with laurate + Myristoyl-ACP (n-C14:0ACP) -> acyl carrier protein + KDO(2)-lipid (A)  (cytosol)
   MetaNetX MNXR26675

7. heptosyltransferase I (LPS core synthesis) (HEPT1), EC 2.4.1.-
   ADP-L-glycero-D-manno-heptose + KDO(2)-lipid (A) -> ADP + H+ + heptosyl-kdo2-lipidA  (cytosol)
   Genes: SEEM1958_RS00670
   MetaNetX MNXR2941

8. heptosyltransferase II (LPS core synthesis) (HEPT2), EC 2.4.1.-
   ADP-L-glycero-D-manno-heptose + heptosyl-kdo2-lipidA -> ADP + H+ + heptosyl-heptosyl-kdo2-lipidA  (cytosol)
   Genes: SEEM1958_RS00675
   MetaNetX MNXR2942

9. LPS heptose kinase I (LPS core synthesis) (HEPK1), EC 2.7.1.166
   ATP + heptosyl-heptosyl-kdo2-lipidA -> ADP + H+ + phospho-heptosyl-heptosyl-kdo2-lipidA  (cytosol)
   Genes: SEEM1958_RS00625
   MetaNetX MNXR69227

10. heptosyltransferase III (LPS core synthesis) (HEPT3), EC 2.4.1.-
   ADP-L-glycero-D-manno-heptose + phospho-heptosyl-heptosyl-kdo2-lipidA -> ADP + H+ + heptosyl-phospho-heptosyl-heptosyl-kdo2-lipidA  (cytosol)
   Genes: SEEM1958_RS00615
   MetaNetX MNXR83108

11. LPS heptose kinase II (LPS core synthesis) (HEPK2), EC 2.7.1.167
   ATP + heptosyl-phospho-heptosyl-heptosyl-kdo2-lipidA -> ADP + H+ + phospho-heptosyl-phospho-heptosyl-heptosyl-kdo2-lipidA  (cytosol)
   Genes: SEEM1958_RS00650
   MetaNetX MNXR69228

12. 3-deoxy-D-manno-octulosonic acid transferase III (LPS core biosynthesis) (MOAT3C), EC 2.4.99.12
   CMP-3-deoxy-D-manno-octulosonate + phospho-heptosyl-phospho-heptosyl-heptosyl-kdo2-lipidA -> CMP + H+ + kdo-phospho-heptosyl-phospho-heptosyl-heptosyl-kdo2-lipidA  (cytosol)
   Genes: SEEM1958_RS00655
   MetaNetX MNXR69478

13. rhamnosyltransferase I (LPS core biosynthesis) (RHAT1), EC 2.4.1.-
   dTDP-L-rhamnose + kdo-phospho-heptosyl-phospho-heptosyl-heptosyl-kdo2-lipidA -> dTDP + H+ + inner core oligosaccharide lipid A (E coli)  (cytosol)
   MetaNetX MNXR94267

14. glucosyltransferase I (LPS core synthesis) (GLCTR1), EC 2.4.1.-
   inner core oligosaccharide lipid A (E coli) + UDPglucose -> glucosyl-inner core oligosaccharide lipid A + H+ + UDP  (cytosol)
   Genes: SEEM1958_RS00620
   MetaNetX MNXR94192

15. galactosyltransferase I (LPS core synthesis) (GALT1), EC 2.4.1.-
   glucosyl-inner core oligosaccharide lipid A + UDPglucose -> galactosyl-glucosyl-inner core oligosaccharide lipid A + H+ + UDP  (cytosol)
   Genes: SEEM1958_RS00635
   MetaNetX MNXR69104

16. glucosyltransferase II (LPS core synthesis) (GLCTR2), EC 2.4.1.-
   galactosyl-glucosyl-inner core oligosaccharide lipid A + UDPglucose -> glucosyl-galactosyl-glucosyl-inner core oligosaccharide lipid A + H+ + UDP  (cytosol)
   MetaNetX MNXR69158

17. glucosyltransferase III (LPS core synthesis) (GLCTR3), EC 2.4.1.-
   glucosyl-galactosyl-glucosyl-inner core oligosaccharide lipid A + UDPglucose -> glucosyl-glucosyl-galactosyl-glucosyl-inner core oligosaccharide lipid A + H+ + UDP  (cytosol)
   MetaNetX MNXR69159

18. heptosyltransferase IV (LPS core synthesis) (HEPT4), EC 2.4.1.56
   ADP-L-glycero-D-manno-heptose + glucosyl-glucosyl-galactosyl-glucosyl-inner core oligosaccharide lipid A -> ADP + core oligosaccharide lipid A + H+  (cytosol)
   Genes: SEEM1958_RS00660
   MetaNetX MNXR83109

19. 3-deoxy-D-manno-octulosonic acid transferase (MOAT), EC 2.4.99.12
   CMP-3-deoxy-D-manno-octulosonate + 2,3,23-Tetrakis(beta-hydroxymyristoyl)-D-glucosaminyl-1,6-beta-D-glucosamine 1,4-bisphosphate -> CMP + H+ + KDO-lipid IV(A)  (cytosol)
   MetaNetX MNXR3619

20. sedoheptulose 7-phosphate isomerase (reversible) (S7PIr), EC 5.3.1.-
   Sedoheptulose 7-phosphate <-> D-Glycero-D-manno-heptose 7-phosphate  (cytosol)
   MetaNetX MNXR19002

21. D-glycero-D-manno-heptose 7-phosphate kinase (GMHEPK), EC 2.7.1.167, 2.7.7.70
   ATP + D-Glycero-D-manno-heptose 7-phosphate -> ADP + D-Glycero-D-manno-heptose 1,7-bisphosphate + H+  (cytosol)
   MetaNetX MNXR58824

22. D-glycero-D-manno-heptose 1,7-bisphosphate phosphatase (GMHEPPA), EC 3.1.3.82, 3.1.3.83
   D-Glycero-D-manno-heptose 1,7-bisphosphate + H2O -> D-Glycero-D-manno-heptose 1-phosphate + phosphate  (cytosol)
   Genes: SEEM1958_RS19075
   MetaNetX MNXR2786

23. D-glycero-D-manno-hepose 1-phosphate adenyltransferase (GMHEPAT), EC 2.7.1.167, 2.7.7.70
   ATP + D-Glycero-D-manno-heptose 1-phosphate + H+ -> ADP-D-glycero-D-manno-heptose + Diphosphate  (cytosol)
   MetaNetX MNXR74523

24. ADP-D-glycero-D-manno-heptose epimerase (AGMHE), EC 5.1.3.20
   ADP-D-glycero-D-manno-heptose -> ADP-L-glycero-D-manno-heptose  (cytosol)
   Genes: SEEM1958_RS00680
   MetaNetX MNXR74422

25. dTDP-4-dehydrorhamnose reductase, reversible (TDPDRRr), EC 1.1.1.133
   dTDP-4-dehydro-6-deoxy-L-mannose(2-) + H+ + NADPH <-> dTDP-L-rhamnose + NADP+  (cytosol)
   MetaNetX MNXR69950

26. UDP-3-O-acetylglucosamine deacetylase (UHGADA), EC 3.5.1.108
   H2O + UDP-3-O-(3-hydroxytetradecanoyl)-N-acetylglucosamine -> Acetate + UDP-3-O-(3-hydroxytetradecanoyl)-D-glucosamine  (cytosol)
   Genes: SEEM1958_RS19720 or WP_000595487.1
   MetaNetX MNXR56025

27. UDP-3-O-(3-hydroxymyristoyl)glucosamine acyltransferase (U23GAAT), EC 2.3.1.191
   (R)-3-Hydroxytetradecanoyl-[acyl-carrier protein] + UDP-3-O-(3-hydroxytetradecanoyl)-D-glucosamine -> acyl carrier protein + H+ + UDP-2,3-bis(3-hydroxytetradecanoyl)glucosamine  (cytosol)
   Genes: SEEM1958_RS19185
   MetaNetX MNXR38093

28. Lipid A disaccaride synthase (LPADSS), EC 2.4.1.182
   2,3-Bis(3-hydroxytetradecanoyl)-beta-D-glucosaminyl 1-phosphate + UDP-2,3-bis(3-hydroxytetradecanoyl)glucosamine -> H+ + Lipid A Disaccharide + UDP  (cytosol)
   Genes: WP_000741216.1 or SEEM1958_RS19170
   MetaNetX MNXR55674

29. Tetraacyldisaccharide 4kinase (TDSK), EC 2.7.1.130
   ATP + Lipid A Disaccharide -> ADP + H+ + 2,3,23-Tetrakis(beta-hydroxymyristoyl)-D-glucosaminyl-1,6-beta-D-glucosamine 1,4-bisphosphate  (cytosol)
   Genes: WP_000561699.1 or SEEM1958_RS15455
   MetaNetX MNXR5010

30. UDP-sugar hydrolase (USHD), EC 3.6.1.45
   H2O + UDP-2,3-bis(3-hydroxytetradecanoyl)glucosamine -> 2 H+ + 2,3-Bis(3-hydroxytetradecanoyl)-beta-D-glucosaminyl 1-phosphate + UMP  (cytosol)
   Genes: SEEM1958_RS17505
   MetaNetX MNXR5314

Genes: SEEM1958_RS00680, SEEM1958_RS14830, WP_023219174.1, SEEM1958_RS10740, SEEM1958_RS07605, SEEM1958_RS00635, SEEM1958_RS00620, SEEM1958_RS19075, SEEM1958_RS00625, SEEM1958_RS00650, SEEM1958_RS00670, SEEM1958_RS00675, SEEM1958_RS00615, SEEM1958_RS00660, SEEM1958_RS15440, WP_000011573.1, WP_000922422.1, SEEM1958_RS19205, SEEM1958_RS02785, SEEM1958_RS11380, WP_000741216.1, SEEM1958_RS19170, SEEM1958_RS00655, WP_000561699.1, SEEM1958_RS15455, SEEM1958_RS19185, SEEM1958_RS19720, WP_000595487.1, SEEM1958_RS17505